output_orthofinder_from_CFT073 (PaulineGHG/aucomana): tetrapyrrole biosynthesis I (from glutamate)
Organism: an organism or community that the file does not name
6 reactions and 6 genes.

reaction | equation | compartment | EC | gene rule | PMID
Glutamyl-tRNA synthetase | ATP + a tRNAglu + L-glutamate -> an L-glutamyl-[tRNAGlu] + diphosphate + AMP | cytosol | - | SF2462 | -
Glutamyl-tRNA reductase | an L-glutamyl-[tRNAGlu] + NADPH + H+ -> (S)-4-amino-5-oxopentanoate + NADP+ + a tRNAglu | cytosol | - | SF1213 | -
Glutamate-1-semialdehyde 2,1-aminomutase | (S)-4-amino-5-oxopentanoate -> 5-aminolevulinate | cytosol | - | SF0146 | -
Delta-aminolevulinic acid dehydratase | 2 5-aminolevulinate -> 2 H2O + H+ + porphobilinogen | cytosol | - | SF0249 | -
Porphobilinogen deaminase | 4 porphobilinogen + H2O -> preuroporphyrinogen + 4 ammonium | cytosol | - | SF3877 | -
Uroporphyrinogen-III synthase | preuroporphyrinogen -> H2O + uroporphyrinogen-III | cytosol | - | SF3876 | -

Genes: SF2462, SF1213, SF0146, SF3877, SF0249, SF3876